Pathway: Tryptophan metabolism - Listeria monocytogenes HCC23 (serotype 4a)
KEGG pathway lmh00380
Organism: Listeria monocytogenes HCC23 (serotype 4a) (Prokaryotes > Bacteria > Bacilli > Listeria)
Genes are placed on KEGG's reference pathway by orthology. The organism may not use every step.
Class: Metabolism > Amino acid metabolism

Reactions:
  3-Hydroxyanthranilate => Cinnavalininate. 2 3-Hydroxyanthranilate + 4 Oxygen <=> Cinnavalininate + 2 Superoxide + 2 Hydrogen peroxide + 2 H+ (R02670, EC 1.11.1.6). Catalysed by catalase: LMHCC_2737.
  (Indol-3-yl)acetamide => Indole-3-acetate. (Indol-3-yl)acetamide + H2O <=> Indole-3-acetate + Ammonia (R03096, EC 3.5.1.4). Catalysed by amidase: LMHCC_2931.
  2-Oxoadipate => Glutaryl-CoA. 2-Oxoadipate + CoA + NAD+ <=> Glutaryl-CoA + CO2 + NADH + H+ (R01933, EC 1.2.1.-). Catalysed by dihydrolipoyl dehydrogenase: lpdA (LMHCC_1572), lpdA (LMHCC_1200).
  Acetoacetyl-CoA => Acetyl-CoA. 2 Acetyl-CoA <=> CoA + Acetoacetyl-CoA (R00238, EC 2.3.1.9). Catalysed by acetyl-CoA C-acetyltransferase: LMHCC_1154.
